Nitrogen cycle - Candidatus Nucleicultrix amoebiphila
KEGG pathway naf01310
Organism: Candidatus Nucleicultrix amoebiphila (Prokaryotes > Bacteria > Alphaproteobacteria > Nucleicultrix)
Projected from a reference pathway through KEGG orthologs, so not all of it need apply to this organism.
Class: Pathway map

[Reactions]
  Nitrite => Nitric oxide. Nitric oxide + H2O + Ferricytochrome c <=> Nitrite + Ferrocytochrome c + H+ (R00783, EC 1.7.2.1). Catalysed by nitrite reductase (NO-forming): GQ61_00170.
  Nitrite => Nitric oxide. Nitric oxide + H2O + Oxidized azurin <=> Nitrite + Reduced azurin + H+ (R00785, EC 1.7.2.1). Catalysed by nitrite reductase (NO-forming): GQ61_00170.
